faecalibacterium_taiwanense (brovolia/bacmodel), a genome-scale metabolic model of Faecalibacterium taiwanense: subsystems with one or two reactions (part 2 of 2)

1. trans,trans-Farnesyl-diphosphate:isopentenyl-diphosphate farnesyltranstransferase, EC 2.5.1.29
   Isopentenyldiphosphate + Farnesyldiphosphate → PPi + H+ + Geranylgeranyl diphosphate  (cytosol)
   Genes: scaffold3_size318724_230
Subsystem: geranylgeranyl diphosphate biosynthesis

1. ATP:D-fructose-1-phosphate 6-phosphotransferase, EC 2.7.1.56
   ATP + D-fructose-1-phosphate → H+ + ADP + D-fructose-1,6-bisphosphate  (cytosol)
   Genes: scaffold6_size222276_94
2. ATP:D-tagatose-6-phosphate 1-phosphotransferase, EC 2.7.1.11
   ATP + D-Tagatose 6-phosphate → H+ + ADP + D-Tagatose 1,6-biphosphate  (cytosol)
   Genes: scaffold3_size318724_115 or scaffold6_size222276_145
Subsystem: fructose degradation

1. dTTP:alpha-D-glucose-1-phosphate thymidylyltransferase, EC 2.7.7.24
   Glucose-1-phosphate + TTP ⇌ PPi + dTDPglucose  (cytosol)
   Genes: scaffold1_size448814_106
2. dTDPglucose 4,6-hydro-lyase, EC 4.2.1.46
   dTDPglucose → H2O + dTDP-4-oxo-6-deoxy-D-glucose  (cytosol)
   Genes: scaffold1_size448814_108
Subsystem: dTDP-D-forosamine biosynthesis

1. dTTP:alpha-D-glucose-1-phosphate thymidylyltransferase, EC 2.7.7.24
   Glucose-1-phosphate + TTP ⇌ PPi + dTDPglucose  (cytosol)
   Genes: scaffold1_size448814_106
2. dTDPglucose 4,6-hydro-lyase, EC 4.2.1.46
   dTDPglucose → H2O + dTDP-4-oxo-6-deoxy-D-glucose  (cytosol)
   Genes: scaffold1_size448814_108
Subsystem: dTDP-D-desosamine biosynthesis

1. dTTP:alpha-D-glucose-1-phosphate thymidylyltransferase, EC 2.7.7.24
   Glucose-1-phosphate + TTP ⇌ PPi + dTDPglucose  (cytosol)
   Genes: scaffold1_size448814_106
2. dTDPglucose 4,6-hydro-lyase, EC 4.2.1.46
   dTDPglucose → H2O + dTDP-4-oxo-6-deoxy-D-glucose  (cytosol)
   Genes: scaffold1_size448814_108
Subsystem: dTDP-3-acetamido-alpha-D-fucose biosynthesis

1. dTTP:alpha-D-glucose-1-phosphate thymidylyltransferase, EC 2.7.7.24
   Glucose-1-phosphate + TTP ⇌ PPi + dTDPglucose  (cytosol)
   Genes: scaffold1_size448814_106
2. dTDPglucose 4,6-hydro-lyase, EC 4.2.1.46
   dTDPglucose → H2O + dTDP-4-oxo-6-deoxy-D-glucose  (cytosol)
   Genes: scaffold1_size448814_108
Subsystem: dTDP-D-olivose, dTDP-D-oliose and dTDP-D-mycarose biosynthesis

1. dTTP:alpha-D-glucose-1-phosphate thymidylyltransferase, EC 2.7.7.24
   Glucose-1-phosphate + TTP ⇌ PPi + dTDPglucose  (cytosol)
   Genes: scaffold1_size448814_106
2. dTDPglucose 4,6-hydro-lyase, EC 4.2.1.46
   dTDPglucose → H2O + dTDP-4-oxo-6-deoxy-D-glucose  (cytosol)
   Genes: scaffold1_size448814_108
Subsystem: dTDP-L-olivose biosynthesis

1. dTTP:alpha-D-glucose-1-phosphate thymidylyltransferase, EC 2.7.7.24
   Glucose-1-phosphate + TTP ⇌ PPi + dTDPglucose  (cytosol)
   Genes: scaffold1_size448814_106
2. dTDPglucose 4,6-hydro-lyase, EC 4.2.1.46
   dTDPglucose → H2O + dTDP-4-oxo-6-deoxy-D-glucose  (cytosol)
   Genes: scaffold1_size448814_108
Subsystem: dTDP-L-mycarose biosynthesis

1. dTTP:alpha-D-glucose-1-phosphate thymidylyltransferase, EC 2.7.7.24
   Glucose-1-phosphate + TTP ⇌ PPi + dTDPglucose  (cytosol)
   Genes: scaffold1_size448814_106
2. dTDPglucose 4,6-hydro-lyase, EC 4.2.1.46
   dTDPglucose → H2O + dTDP-4-oxo-6-deoxy-D-glucose  (cytosol)
   Genes: scaffold1_size448814_108
Subsystem: dTDP-L-megosamine biosynthesis

1. dTTP:alpha-D-glucose-1-phosphate thymidylyltransferase, EC 2.7.7.24
   Glucose-1-phosphate + TTP ⇌ PPi + dTDPglucose  (cytosol)
   Genes: scaffold1_size448814_106
2. dTDPglucose 4,6-hydro-lyase, EC 4.2.1.46
   dTDPglucose → H2O + dTDP-4-oxo-6-deoxy-D-glucose  (cytosol)
   Genes: scaffold1_size448814_108
Subsystem: dTDP-4-O-demethyl-beta-L-noviose biosynthesis

1. dTTP:alpha-D-glucose-1-phosphate thymidylyltransferase, EC 2.7.7.24
   Glucose-1-phosphate + TTP ⇌ PPi + dTDPglucose  (cytosol)
   Genes: scaffold1_size448814_106
2. dTDPglucose 4,6-hydro-lyase, EC 4.2.1.46
   dTDPglucose → H2O + dTDP-4-oxo-6-deoxy-D-glucose  (cytosol)
   Genes: scaffold1_size448814_108
Subsystem: dTDP-D-beta-fucofuranose biosynthesis

1. dTTP:alpha-D-glucose-1-phosphate thymidylyltransferase, EC 2.7.7.24
   Glucose-1-phosphate + TTP ⇌ PPi + dTDPglucose  (cytosol)
   Genes: scaffold1_size448814_106
2. dTDPglucose 4,6-hydro-lyase, EC 4.2.1.46
   dTDPglucose → H2O + dTDP-4-oxo-6-deoxy-D-glucose  (cytosol)
   Genes: scaffold1_size448814_108
Subsystem: dTDP-N-acetylviosamine biosynthesis

1. dTTP:alpha-D-glucose-1-phosphate thymidylyltransferase, EC 2.7.7.24
   Glucose-1-phosphate + TTP ⇌ PPi + dTDPglucose  (cytosol)
   Genes: scaffold1_size448814_106
2. dTDPglucose 4,6-hydro-lyase, EC 4.2.1.46
   dTDPglucose → H2O + dTDP-4-oxo-6-deoxy-D-glucose  (cytosol)
   Genes: scaffold1_size448814_108
Subsystem: dTDP-3-acetamido-3,6-dideoxy-alpha-D-glucose biosynthesis

1. dTTP:alpha-D-glucose-1-phosphate thymidylyltransferase, EC 2.7.7.24
   Glucose-1-phosphate + TTP ⇌ PPi + dTDPglucose  (cytosol)
   Genes: scaffold1_size448814_106
2. dTDPglucose 4,6-hydro-lyase, EC 4.2.1.46
   dTDPglucose → H2O + dTDP-4-oxo-6-deoxy-D-glucose  (cytosol)
   Genes: scaffold1_size448814_108
Subsystem: dTDP-6-deoxy-alpha-D-allose biosynthesis

1. dTTP:alpha-D-glucose-1-phosphate thymidylyltransferase, EC 2.7.7.24
   Glucose-1-phosphate + TTP ⇌ PPi + dTDPglucose  (cytosol)
   Genes: scaffold1_size448814_106
2. dTDPglucose 4,6-hydro-lyase, EC 4.2.1.46
   dTDPglucose → H2O + dTDP-4-oxo-6-deoxy-D-glucose  (cytosol)
   Genes: scaffold1_size448814_108
Subsystem: dTDP-alpha-D-mycaminose biosynthesis

1. dTTP:alpha-D-glucose-1-phosphate thymidylyltransferase, EC 2.7.7.24
   Glucose-1-phosphate + TTP ⇌ PPi + dTDPglucose  (cytosol)
   Genes: scaffold1_size448814_106
2. dTDPglucose 4,6-hydro-lyase, EC 4.2.1.46
   dTDPglucose → H2O + dTDP-4-oxo-6-deoxy-D-glucose  (cytosol)
   Genes: scaffold1_size448814_108
Subsystem: dTDP-beta-L-4-epi-vancosamine biosynthesis

1. dTTP:alpha-D-glucose-1-phosphate thymidylyltransferase, EC 2.7.7.24
   Glucose-1-phosphate + TTP ⇌ PPi + dTDPglucose  (cytosol)
   Genes: scaffold1_size448814_106
2. dTDPglucose 4,6-hydro-lyase, EC 4.2.1.46
   dTDPglucose → H2O + dTDP-4-oxo-6-deoxy-D-glucose  (cytosol)
   Genes: scaffold1_size448814_108
Subsystem: dTDP-beta-L-digitoxose biosynthesis

1. dTTP:alpha-D-glucose-1-phosphate thymidylyltransferase, EC 2.7.7.24
   Glucose-1-phosphate + TTP ⇌ PPi + dTDPglucose  (cytosol)
   Genes: scaffold1_size448814_106
2. dTDPglucose 4,6-hydro-lyase, EC 4.2.1.46
   dTDPglucose → H2O + dTDP-4-oxo-6-deoxy-D-glucose  (cytosol)
   Genes: scaffold1_size448814_108
Subsystem: dTDP-D-ravidosamine and dTDP-4-acetyl-D-ravidosamine biosynthesis

1. dTTP:alpha-D-glucose-1-phosphate thymidylyltransferase, EC 2.7.7.24
   Glucose-1-phosphate + TTP ⇌ PPi + dTDPglucose  (cytosol)
   Genes: scaffold1_size448814_106
2. dTDPglucose 4,6-hydro-lyase, EC 4.2.1.46
   dTDPglucose → H2O + dTDP-4-oxo-6-deoxy-D-glucose  (cytosol)
   Genes: scaffold1_size448814_108
Subsystem: dTDP-L-daunosamine biosynthesis

1. dTTP:alpha-D-glucose-1-phosphate thymidylyltransferase, EC 2.7.7.24
   Glucose-1-phosphate + TTP ⇌ PPi + dTDPglucose  (cytosol)
   Genes: scaffold1_size448814_106
2. dTDPglucose 4,6-hydro-lyase, EC 4.2.1.46
   dTDPglucose → H2O + dTDP-4-oxo-6-deoxy-D-glucose  (cytosol)
   Genes: scaffold1_size448814_108
Subsystem: dTDP-sibirosamine biosynthesis

1. Propane-1,3-diol:NAD+ 1-oxidoreductase, EC 1.1.1.1
   H+ + NADH + Propanal ⇌ NAD + Optal  (cytosol)
   Genes: scaffold1_size448814_174 or scaffold4_size319973_185
2. propane-1,3-diol:NAD+ 1-oxidoreductase, EC 1.1.1.202
   NAD + 1,3-Propanediol ⇌ H+ + NADH + 3-Hydroxypropanal  (cytosol)
   Genes: scaffold1_size448814_174 or scaffold4_size319973_185
Subsystem: glycerol degradation III

1. D-Xylonate hydro-lyase, EC 4.2.1.82
   D-Xylonate → H2O + 2-Dehydro-3-deoxy-D-xylonate  (cytosol)
   Genes: scaffold10_size101087_57 or scaffold6_size222276_27
Subsystem: D-xylose degradation V

1. D-Xylonate hydro-lyase, EC 4.2.1.82
   D-Xylonate → H2O + 2-Dehydro-3-deoxy-D-xylonate  (cytosol)
   Genes: scaffold10_size101087_57 or scaffold6_size222276_27
Subsystem: D-xylose degradation VI

1. L-Arabinonate hydro-lyase, EC 4.2.1.25
   L-Arabinonate → H2O + 2-Dehydro-3-deoxy-L-pentonate  (cytosol)
   Genes: scaffold10_size101087_57 or scaffold6_size222276_27
Subsystem: L-arabinose degradation III

1. L-Arabinonate hydro-lyase, EC 4.2.1.25
   L-Arabinonate → H2O + 2-Dehydro-3-deoxy-L-pentonate  (cytosol)
   Genes: scaffold10_size101087_57 or scaffold6_size222276_27
Subsystem: L-arabinose degradation V

1. Phenylethylalcohol:NAD+ oxidoreductase, EC 1.1.1.1
   NAD + 2-phenylethanol ⇌ H+ + NADH + alpha-Tolualdehyde  (cytosol)
   Genes: scaffold1_size448814_174 or scaffold4_size319973_185
2. 4-Hydroxyphenylethanol:NAD+ oxidoreductase, EC 1.1.1.1
   NAD + Tyrosol ⇌ H+ + NADH + 4-Hydroxyphenylacetaldehyde  (cytosol)
   Genes: scaffold1_size448814_174 or scaffold4_size319973_185
Subsystem: m-cresol degradation

1. Phenylethylalcohol:NAD+ oxidoreductase, EC 1.1.1.1
   NAD + 2-phenylethanol ⇌ H+ + NADH + alpha-Tolualdehyde  (cytosol)
   Genes: scaffold1_size448814_174 or scaffold4_size319973_185
2. 4-Hydroxyphenylethanol:NAD+ oxidoreductase, EC 1.1.1.1
   NAD + Tyrosol ⇌ H+ + NADH + 4-Hydroxyphenylacetaldehyde  (cytosol)
   Genes: scaffold1_size448814_174 or scaffold4_size319973_185
Subsystem: 1,3-dimethylbenzene degradation to 3-methylbenzoate

1. Phenylethylalcohol:NAD+ oxidoreductase, EC 1.1.1.1
   NAD + 2-phenylethanol ⇌ H+ + NADH + alpha-Tolualdehyde  (cytosol)
   Genes: scaffold1_size448814_174 or scaffold4_size319973_185
2. 4-Hydroxyphenylethanol:NAD+ oxidoreductase, EC 1.1.1.1
   NAD + Tyrosol ⇌ H+ + NADH + 4-Hydroxyphenylacetaldehyde  (cytosol)
   Genes: scaffold1_size448814_174 or scaffold4_size319973_185
Subsystem: 1,4-dimethylbenzene degradation to 4-methylbenzoate

1. Phenylethylalcohol:NAD+ oxidoreductase, EC 1.1.1.1
   NAD + 2-phenylethanol ⇌ H+ + NADH + alpha-Tolualdehyde  (cytosol)
   Genes: scaffold1_size448814_174 or scaffold4_size319973_185
2. 4-Hydroxyphenylethanol:NAD+ oxidoreductase, EC 1.1.1.1
   NAD + Tyrosol ⇌ H+ + NADH + 4-Hydroxyphenylacetaldehyde  (cytosol)
   Genes: scaffold1_size448814_174 or scaffold4_size319973_185
Subsystem: 3-chlorotoluene degradation II

1. Phenylethylalcohol:NAD+ oxidoreductase, EC 1.1.1.1
   NAD + 2-phenylethanol ⇌ H+ + NADH + alpha-Tolualdehyde  (cytosol)
   Genes: scaffold1_size448814_174 or scaffold4_size319973_185
2. 4-Hydroxyphenylethanol:NAD+ oxidoreductase, EC 1.1.1.1
   NAD + Tyrosol ⇌ H+ + NADH + 4-Hydroxyphenylacetaldehyde  (cytosol)
   Genes: scaffold1_size448814_174 or scaffold4_size319973_185
Subsystem: toluene degradation to benzoate

1. 3-Dehydro-L-gulonate:NAD+ 2-oxidoreductase, EC 1.1.1.130
   NAD + 3-Dehydro-L-gulonate ⇌ H+ + NADH + 2,3-Dioxo-L-gulonate  (cytosol)
   Genes: scaffold1_size448814_364
2. 3-Dehydro-L-gulonate:NADP+ 2-oxidoreductase, EC 1.1.1.130
   NADP + 3-Dehydro-L-gulonate ⇌ H+ + NADPH + 2,3-Dioxo-L-gulonate  (cytosol)
   Genes: scaffold1_size448814_364
Subsystem: L-ascorbate degradation II (bacterial, aerobic)

1. S-adenosylmethioninamine:spermidine 3-aminopropyltransferase, EC 2.5.1.16
   S-Adenosylmethioninamine + Spermidine ⇌ H+ + 5-Methylthioadenosine + Spermine  (cytosol)
Subsystem: spermine biosynthesis

1. 3-Hydroxypropionyl-CoA hydro-lyase, EC 4.2.1.116
   3-Hydroxypropanoyl-CoA ⇌ H2O + Acrylyl-CoA  (cytosol)
Subsystem: acrylate degradation

1. 3-Hydroxypropionyl-CoA hydro-lyase, EC 4.2.1.116
   3-Hydroxypropanoyl-CoA ⇌ H2O + Acrylyl-CoA  (cytosol)
Subsystem: acrylate degradation II

1. (2R,3S)-2,3-dimethylmalate hydro-lyase (dimethylmaleate-forming), EC 4.2.1.85
   2,3-Dimethylmalate ⇌ H2O + Dimethylmaleic acid  (cytosol)
   Genes: scaffold6_size222276_36 and scaffold6_size222276_37
2. (2R,3S)-2,3-dimethylmalate hydro-lyase (dimethylmaleate-forming), EC 4.2.1.85
   (2R,3S)-2,3-Dimethylmalate ⇌ H2O + Dimethylmaleic acid  (cytosol)
   Genes: scaffold6_size222276_36 and scaffold6_size222276_37
Subsystem: nicotinate degradation III

1. 3-Dehydroquinate hydro-lyase, EC 4.2.1.10
   5-Dehydroquinate → H2O + 3-Dehydroshikimate  (cytosol)
   Genes: scaffold4_size319973_1
Subsystem: quinate degradation II

1. 3-Dehydroquinate hydro-lyase, EC 4.2.1.10
   5-Dehydroquinate → H2O + 3-Dehydroshikimate  (cytosol)
   Genes: scaffold4_size319973_1
Subsystem: gallate biosynthesis

1. 3-Dehydroquinate hydro-lyase, EC 4.2.1.10
   5-Dehydroquinate → H2O + 3-Dehydroshikimate  (cytosol)
   Genes: scaffold4_size319973_1
Subsystem: quinate degradation I

1. ATP:D-tagatose-6-phosphate 1-phosphotransferase, EC 2.7.1.11
   ATP + D-Tagatose 6-phosphate → H+ + ADP + D-Tagatose 1,6-biphosphate  (cytosol)
   Genes: scaffold3_size318724_115 or scaffold6_size222276_145
Subsystem: galactitol degradation

1. L-glutamate 5-semialdehyde dehydratase (spontaneous)
   L-Glutamate5-semialdehyde → H2O + H+ + 1-Pyrroline-5-carboxylate  (cytosol)
2. proline oxidase, EC 1.5.1.2
   L-Proline + Ubiquinone-8 → H+ + 1-Pyrroline-5-carboxylate + Ubiquinol-8  (cytosol)
   Genes: scaffold7_size177181_59
Subsystem: L-proline degradation I

1. L-glutamate 5-semialdehyde dehydratase (spontaneous)
   L-Glutamate5-semialdehyde → H2O + H+ + 1-Pyrroline-5-carboxylate  (cytosol)
Subsystem: ethylene biosynthesis II (microbes)

1. L-glutamate 5-semialdehyde dehydratase (spontaneous)
   L-Glutamate5-semialdehyde → H2O + H+ + 1-Pyrroline-5-carboxylate  (cytosol)
Subsystem: indolmycin biosynthesis

1. ATP:4-amino-5-hydroxymethyl-2-methylpyrimidine 5-phosphotransferase, EC 2.7.1.49
   ATP + Toxopyrimidine → H+ + ADP + 4-Amino-5-phosphomethyl-2-methylpyrimidine  (cytosol)
   Genes: scaffold3_size318724_291
2. ATP:4-amino-2-methyl-5-phosphomethylpyrimidine phosphotransferase, EC 2.7.4.7
   H+ + ATP + 4-Amino-5-phosphomethyl-2-methylpyrimidine ⇌ ADP + 4-Amino-2-methyl-5-diphosphomethylpyrimidine  (cytosol)
   Genes: scaffold3_size318724_291
Subsystem: hydroxymethylpyrimidine salvage

1. 4-Deoxy-beta-D-gluc-4-enuronosyl-(1,3)-N-acetyl-D-galactosamine-6-sulfate 6-sulfohydrolase, EC 3.1.6.10
   H2O + 4-Deoxy-beta-D-gluc-4-enuronosyl-(1,3)-N-acetyl-D-galactosamine 6-sulfate → H+ + Sulfate + 4-Deoxy-beta-D-gluc-4-enuronosyl-(1,3)-N-acetyl-D-galactosamine  (cytosol)
   Genes: scaffold4_size319973_281
Subsystem: chondroitin sulfate degradation I (bacterial)

1. ATP:selenide, water phosphotransferase, EC 2.7.9.3
   H2O + ATP + Selenide ⇌ Phosphate + 2 H+ + AMP + Selenophosphate  (cytosol)
   Genes: scaffold3_size318724_262
2. L-Serine:tRNA(Ser) ligase (AMP-forming), EC 6.1.1.11
   ATP + L-Serine + tRNA(Ser) ⇌ PPi + 2 H+ + AMP + L-Seryl-tRNA(Ser)  (cytosol)
   Genes: scaffold9_size116222_58
Subsystem: L-selenocysteine biosynthesis I (bacteria)

1. Nicotinate-nucleotide:dimethylbenzimidazole phospho-D-ribosyltransferase, EC 2.4.2.21
   Nicotinate ribonucleotide + Dimethylbenzimidazole ⇌ H+ + Niacin + alpha-Ribazole 5'-phosphate  (cytosol)
   Genes: scaffold1_size448814_18
2. Nicotinate-nucleotide 5-hydroxybenzimidazole phosphoribosyltransferase, EC 2.4.2.21
   Nicotinate ribonucleotide + 5-hydroxybenzimidazole → H+ + Niacin + N1-(5-Phospho-alpha-D-ribosyl)-5-hydroxybenzimidazole  (cytosol)
   Genes: scaffold1_size448814_18
Subsystem: adenosylcobalamin biosynthesis from adenosylcobinamide-GDP I

1. Nicotinate-nucleotide:dimethylbenzimidazole phospho-D-ribosyltransferase, EC 2.4.2.21
   Nicotinate ribonucleotide + Dimethylbenzimidazole ⇌ H+ + Niacin + alpha-Ribazole 5'-phosphate  (cytosol)
   Genes: scaffold1_size448814_18
2. Nicotinate-nucleotide 5-hydroxybenzimidazole phosphoribosyltransferase, EC 2.4.2.21
   Nicotinate ribonucleotide + 5-hydroxybenzimidazole → H+ + Niacin + N1-(5-Phospho-alpha-D-ribosyl)-5-hydroxybenzimidazole  (cytosol)
   Genes: scaffold1_size448814_18
Subsystem: adeninyl adenosylcobamide biosynthesis from adenosylcobinamide-GDP

1. Nicotinate-nucleotide:dimethylbenzimidazole phospho-D-ribosyltransferase, EC 2.4.2.21
   Nicotinate ribonucleotide + Dimethylbenzimidazole ⇌ H+ + Niacin + alpha-Ribazole 5'-phosphate  (cytosol)
   Genes: scaffold1_size448814_18
2. Nicotinate-nucleotide 5-hydroxybenzimidazole phosphoribosyltransferase, EC 2.4.2.21
   Nicotinate ribonucleotide + 5-hydroxybenzimidazole → H+ + Niacin + N1-(5-Phospho-alpha-D-ribosyl)-5-hydroxybenzimidazole  (cytosol)
   Genes: scaffold1_size448814_18
Subsystem: 2-methyladeninyl adenosylcobamide biosynthesis from adenosylcobinamide-GDP

1. Nicotinate-nucleotide:dimethylbenzimidazole phospho-D-ribosyltransferase, EC 2.4.2.21
   Nicotinate ribonucleotide + Dimethylbenzimidazole ⇌ H+ + Niacin + alpha-Ribazole 5'-phosphate  (cytosol)
   Genes: scaffold1_size448814_18
2. Nicotinate-nucleotide 5-hydroxybenzimidazole phosphoribosyltransferase, EC 2.4.2.21
   Nicotinate ribonucleotide + 5-hydroxybenzimidazole → H+ + Niacin + N1-(5-Phospho-alpha-D-ribosyl)-5-hydroxybenzimidazole  (cytosol)
   Genes: scaffold1_size448814_18
Subsystem: 5-methoxy-6-methylbenzimidazolyl adenosylcobamide biosynthesis from adenosylcobinamide-GDP

1. Nicotinate-nucleotide:dimethylbenzimidazole phospho-D-ribosyltransferase, EC 2.4.2.21
   Nicotinate ribonucleotide + Dimethylbenzimidazole ⇌ H+ + Niacin + alpha-Ribazole 5'-phosphate  (cytosol)
   Genes: scaffold1_size448814_18
2. Nicotinate-nucleotide 5-hydroxybenzimidazole phosphoribosyltransferase, EC 2.4.2.21
   Nicotinate ribonucleotide + 5-hydroxybenzimidazole → H+ + Niacin + N1-(5-Phospho-alpha-D-ribosyl)-5-hydroxybenzimidazole  (cytosol)
   Genes: scaffold1_size448814_18
Subsystem: 5-methoxybenzimidazolyl adenosylcobamide biosynthesis from adenosylcobinamide-GDP

1. Nicotinate-nucleotide:dimethylbenzimidazole phospho-D-ribosyltransferase, EC 2.4.2.21
   Nicotinate ribonucleotide + Dimethylbenzimidazole ⇌ H+ + Niacin + alpha-Ribazole 5'-phosphate  (cytosol)
   Genes: scaffold1_size448814_18
2. Nicotinate-nucleotide 5-hydroxybenzimidazole phosphoribosyltransferase, EC 2.4.2.21
   Nicotinate ribonucleotide + 5-hydroxybenzimidazole → H+ + Niacin + N1-(5-Phospho-alpha-D-ribosyl)-5-hydroxybenzimidazole  (cytosol)
   Genes: scaffold1_size448814_18
Subsystem: 5-methylbenzimidazolyl adenosylcobamide biosynthesis from adenosylcobinamide-GDP

1. Nicotinate-nucleotide:dimethylbenzimidazole phospho-D-ribosyltransferase, EC 2.4.2.21
   Nicotinate ribonucleotide + Dimethylbenzimidazole ⇌ H+ + Niacin + alpha-Ribazole 5'-phosphate  (cytosol)
   Genes: scaffold1_size448814_18
2. Nicotinate-nucleotide 5-hydroxybenzimidazole phosphoribosyltransferase, EC 2.4.2.21
   Nicotinate ribonucleotide + 5-hydroxybenzimidazole → H+ + Niacin + N1-(5-Phospho-alpha-D-ribosyl)-5-hydroxybenzimidazole  (cytosol)
   Genes: scaffold1_size448814_18
Subsystem: 5-hydroxybenzimidazolyl adenosylcobamide biosynthesis from adenosylcobinamide-GDP

1. Nicotinate-nucleotide:dimethylbenzimidazole phospho-D-ribosyltransferase, EC 2.4.2.21
   Nicotinate ribonucleotide + Dimethylbenzimidazole ⇌ H+ + Niacin + alpha-Ribazole 5'-phosphate  (cytosol)
   Genes: scaffold1_size448814_18
2. Nicotinate-nucleotide 5-hydroxybenzimidazole phosphoribosyltransferase, EC 2.4.2.21
   Nicotinate ribonucleotide + 5-hydroxybenzimidazole → H+ + Niacin + N1-(5-Phospho-alpha-D-ribosyl)-5-hydroxybenzimidazole  (cytosol)
   Genes: scaffold1_size448814_18
Subsystem: benzimidazolyl adenosylcobamide biosynthesis from adenosylcobinamide-GDP

1. 3-Phosphoserine:2-oxoglutarate aminotransferase, EC 2.6.1.52
   2-Oxoglutarate + phosphoserine ⇌ L-Glutamate + 3-Phosphonooxypyruvate  (cytosol)
   Genes: scaffold8_size144476_32
2. O-Phospho-4-hydroxy-L-threonine:2-oxoglutarate aminotransferase, EC 2.6.1.52
   2-Oxoglutarate + 4-(Phosphonooxy)-threonine ⇌ L-Glutamate + 2-Oxo-3-hydroxy-4-phosphobutanoate  (cytosol)
   Genes: scaffold8_size144476_32
Subsystem: L-serine biosynthesis I

1. N2-succinyl-L-ornithine:2-oxoglutarate 5-aminotransferase, EC 2.6.1.81
   2-Oxoglutarate + N2-Succinyl-L-ornithine ⇌ L-Glutamate + N-Succinyl-L-glutamate 5-semialdehyde  (cytosol)
   Genes: scaffold4_size319973_263
Subsystem: L-arginine degradation II (AST pathway)

1. 3-Ketolactose galactohydrolase, EC 3.2.1.23
   H2O + 3-Ketolactose → beta-D-Glucose + 3-Keto-beta-D-galactose  (cytosol)
   Genes: scaffold1_size448814_366 or scaffold2_size492260_28 or scaffold4_size319973_139 or scaffold5_size311984_140 or scaffold8_size144476_48 or scaffold8_size144476_74
Subsystem: lactose degradation II

1. Methylmalonyl-CoA carboxy-lyase, EC 4.1.1.9
   Methylmalonyl-CoA → CO2 + Propionyl-CoA  (cytosol)
   Genes: scaffold2_size492260_151 or scaffold3_size318724_37 or scaffold2_size492260_158
2. methylmalonyl-CoA carboxy-lyase, EC 4.1.1.9
   H+ + L-methylmalonyl-CoA → CO2 + Propionyl-CoA  (cytosol)
   Genes: scaffold2_size492260_151 or scaffold3_size318724_37 or scaffold2_size492260_158
Subsystem: conversion of succinate to propanoate

1. rxn03864, EC 1.1.1.-
   NAD + 2-Hydroxycyclohexane-1-carboxyl-CoA ⇌ H+ + NADH + 2-Oxocyclohexane-1-carbonyl-CoA  (cytosol)
   Genes: scaffold2_size492260_159
2. dicarboxylate 3oxoacyl-coa thiolase (c7:0), EC 2.3.1.-
   CoA + 3-Ketopimelyl-CoA ⇌ Acetyl-CoA + Glutaryl-CoA  (cytosol)
   Genes: scaffold2_size492260_286
Subsystem: benzoyl-CoA degradation III (anaerobic)

1. dicarboxylate 3oxoacyl-coa thiolase (c7:0), EC 2.3.1.-
   CoA + 3-Ketopimelyl-CoA ⇌ Acetyl-CoA + Glutaryl-CoA  (cytosol)
   Genes: scaffold2_size492260_286
Subsystem: benzoyl-CoA degradation II (anaerobic)

1. galactarate hydro-lyase (5-dehydro-4-deoxy-D-glucarate-forming), EC 4.2.1.42
   D-Mucic acid → H2O + 5-Dehydro-4-deoxy-D-glucarate  (cytosol)
   Genes: scaffold8_size144476_26
2. ATP:(R)-glycerate 2-phosphotransferase, EC 2.7.1.165
   ATP + Glycerate → H+ + ADP + 2-Phospho-D-glycerate  (cytosol)
   Genes: scaffold3_size318724_301
Subsystem: D-galactarate degradation I

1. galactarate hydro-lyase (5-dehydro-4-deoxy-D-glucarate-forming), EC 4.2.1.42
   D-Mucic acid → H2O + 5-Dehydro-4-deoxy-D-glucarate  (cytosol)
   Genes: scaffold8_size144476_26
Subsystem: D-galactarate degradation II

1. precorrin-3B C17-methyltransferase, EC 2.1.1.272
   S-Adenosyl-L-methionine + Cobalt-precorrin 3 ⇌ S-Adenosyl-homocysteine + Cobalt-precorrin 4  (cytosol)
2. rxn06887, EC 6.3.5.9
   2 H2O + 2 ATP + 2 L-Glutamine + Hydrogenobyrinate → 2 Phosphate + 2 H+ + 2 ADP + 2 L-Glutamate + Hydrogenobyrinate diamide  (cytosol)
   Genes: scaffold1_size448814_17
Subsystem: cob(II)yrinate a,c-diamide biosynthesis II (late cobalt incorporation)

1. adenosylcobyric acid:(R)-1-aminopropan-2-yl phosphate ligase, EC 6.3.1.10
   ATP + Adenosylcobyric acid + (R)-1-Aminopropan-2-yl phosphate → Phosphate + H+ + ADP + Adenosyl cobinamide phosphate  (cytosol)
   Genes: scaffold1_size448814_23
2. adenosylcobyric acid:(R)-1-aminopropan-2-ol ligase (ADP-forming), EC 6.3.1.10
   ATP + Adenosylcobyric acid + 1-Aminopropan-2-ol → Phosphate + H+ + ADP + Adenosyl cobinamide  (cytosol)
   Genes: scaffold1_size448814_23
Subsystem: adenosylcobinamideGDP salvage from cobinamide II

1. L-threonine-O-3-phosphate carboxy-lyase, EC 4.1.1.81
   H+ + L-Threonine phosphate → CO2 + (R)-1-Aminopropan-2-yl phosphate  (cytosol)
   Genes: scaffold1_size448814_24
Subsystem: aminopropanol phosphate biosynthesis I

1. Acetyl-CoA carbon-dioxide ligase, EC 2.1.3.15
   Acetyl-CoA + carboxybiotin → Malonyl-CoA + BIOT  (cytosol)
   Genes: scaffold2_size492260_164 and scaffold2_size492260_165
2. Acetyl-CoA:carbon-dioxide ligase (ADP-forming), EC 2.1.3.15
   Acetyl-CoA + Carboxybiotin-carboxyl-carrier protein → Malonyl-CoA + Holo-[carboxylase]  (cytosol)
   Genes: scaffold2_size492260_164 and scaffold2_size492260_165
Subsystem: candicidin biosynthesis

1. Acetyl-CoA carbon-dioxide ligase, EC 2.1.3.15
   Acetyl-CoA + carboxybiotin → Malonyl-CoA + BIOT  (cytosol)
   Genes: scaffold2_size492260_164 and scaffold2_size492260_165
2. Acetyl-CoA:carbon-dioxide ligase (ADP-forming), EC 2.1.3.15
   Acetyl-CoA + Carboxybiotin-carboxyl-carrier protein → Malonyl-CoA + Holo-[carboxylase]  (cytosol)
   Genes: scaffold2_size492260_164 and scaffold2_size492260_165
Subsystem: biotin-carboxyl carrier protein assembly

1. Malonyl-CoA:[acyl-carrier-protein] S-malonyltransferase, EC 2.3.1.39
   Malonyl-CoA + ACP → CoA + Malonyl-acyl-carrierprotein-  (cytosol)
Subsystem: bryostatin biosynthesis

1. Malonyl-CoA:[acyl-carrier-protein] S-malonyltransferase, EC 2.3.1.39
   Malonyl-CoA + ACP → CoA + Malonyl-acyl-carrierprotein-  (cytosol)
Subsystem: pederin biosynthesis

1. Malonyl-CoA:[acyl-carrier-protein] S-malonyltransferase, EC 2.3.1.39
   Malonyl-CoA + ACP → CoA + Malonyl-acyl-carrierprotein-  (cytosol)
Subsystem: PWY-8438

1. Malonyl-CoA:[acyl-carrier-protein] S-malonyltransferase, EC 2.3.1.39
   Malonyl-CoA + ACP → CoA + Malonyl-acyl-carrierprotein-  (cytosol)
Subsystem: mycobactin biosynthesis

1. L-Glutamate:ferredoxin oxidoreductase (transaminating), EC 1.4.7.1
   2 H+ + 2-Oxoglutarate + L-Glutamine + 2 Reducedferredoxin → 2 L-Glutamate + 2 Oxidizedferredoxin  (cytosol)
   Genes: scaffold3_size318724_46
Subsystem: L-glutamate biosynthesis V

1. pyruvate ferredoxin oxidoreductase, EC 1.2.7.1
   H+ + CO2 + Acetyl-CoA + 2 Reducedferredoxin ⇌ Pyruvate + CoA + 2 Oxidizedferredoxin  (cytosol)
Subsystem: PWY-8189

1. pyruvate ferredoxin oxidoreductase, EC 1.2.7.1
   H+ + CO2 + Acetyl-CoA + 2 Reducedferredoxin ⇌ Pyruvate + CoA + 2 Oxidizedferredoxin  (cytosol)
Subsystem: PWY-8275

1. pyruvate ferredoxin oxidoreductase, EC 1.2.7.1
   H+ + CO2 + Acetyl-CoA + 2 Reducedferredoxin ⇌ Pyruvate + CoA + 2 Oxidizedferredoxin  (cytosol)
Subsystem: PYR-ACCOA-FROX

1. tRNA-guanine:queuine tRNA-ribosyltransferase, EC 2.4.2.29
   Base Q + tRNA guanine ⇌ H+ + Guanine + tRNA queuine  (cytosol)
   Genes: scaffold3_size318724_244
Subsystem: queuosine biosynthesis

1. tRNA-guanine:queuine tRNA-ribosyltransferase, EC 2.4.2.29
   Base Q + tRNA guanine ⇌ H+ + Guanine + tRNA queuine  (cytosol)
   Genes: scaffold3_size318724_244
Subsystem: queuosine biosynthesis II (queuine salvage)

1. tRNA-guanine:queuine tRNA-ribosyltransferase, EC 2.4.2.29
   Base Q + tRNA guanine ⇌ H+ + Guanine + tRNA queuine  (cytosol)
   Genes: scaffold3_size318724_244
Subsystem: queuosine biosynthesis III (queuosine salvage)

1. Dodecanoyl-[acyl-carrier-protein] hydrolase, EC 3.1.2.21
   H2O + Dodecanoyl-ACP → H+ + ACP + ddca  (cytosol)
   Genes: scaffold2_size492260_375 or scaffold4_size319973_183 or scaffold4_size319973_290
Subsystem: acyl-[acyl-carrier protein] thioesterase pathway

1. Dodecanoyl-[acyl-carrier-protein] hydrolase, EC 3.1.2.21
   H2O + Dodecanoyl-ACP → H+ + ACP + ddca  (cytosol)
   Genes: scaffold2_size492260_375 or scaffold4_size319973_183 or scaffold4_size319973_290
Subsystem: palmitoleate biosynthesis II (plants and bacteria)

1. Dodecanoyl-[acyl-carrier-protein] hydrolase, EC 3.1.2.21
   H2O + Dodecanoyl-ACP → H+ + ACP + ddca  (cytosol)
   Genes: scaffold2_size492260_375 or scaffold4_size319973_183 or scaffold4_size319973_290
Subsystem: bacterial bioluminescence

1. Dodecanoyl-[acyl-carrier-protein] hydrolase, EC 3.1.2.21
   H2O + Dodecanoyl-ACP → H+ + ACP + ddca  (cytosol)
   Genes: scaffold2_size492260_375 or scaffold4_size319973_183 or scaffold4_size319973_290
Subsystem: mycobacterial sulfolipid biosynthesis

1. L-Glutamate:tRNA(Glu) ligase (AMP-forming), EC 6.1.1.17
   ATP + L-Glutamate + tRNA-Glu → PPi + H+ + AMP + L-Glutamyl-tRNA-Glu  (cytosol)
   Genes: scaffold4_size319973_38
Subsystem: tetrapyrrole biosynthesis I (from glutamate)

1. 7-methyl-3-oxo-6-octenoyl-CoA:acetyl-CoA C-acyltransferase, EC 2.3.1.16, 2.3.1.9
   CoA + 7-Methyl-3-oxo-6-octenoyl-CoA ⇌ Acetyl-CoA + 5-Methylhex-4-enoyl-CoA  (cytosol)
   Genes: scaffold2_size492260_286
2. 3-methylcrotonyl-CoA:acetyl-CoA C-acyltransferase, EC 2.3.1.16, 2.3.1.9
   CoA + 5-Methyl-3-oxo-4-hexenoyl-CoA ⇌ H+ + Acetyl-CoA + Dimethylacryloyl-CoA  (cytosol)
   Genes: scaffold2_size492260_286
Subsystem: cis-genanyl-CoA degradation

1. L-alanyl-gamma-glutamate epimerase, EC 5.1.1.20
   L-alanine-D-glutamate ⇌ L-alanine-L-glutamate  (cytosol)
   Genes: scaffold1_size448814_252 or scaffold5_size311984_100 or scaffold5_size311984_165
Subsystem: nitrogen fixation I (ferredoxin)

1. L-alanyl-gamma-glutamate epimerase, EC 5.1.1.20
   L-alanine-D-glutamate ⇌ L-alanine-L-glutamate  (cytosol)
   Genes: scaffold1_size448814_252 or scaffold5_size311984_100 or scaffold5_size311984_165
Subsystem: nitrogen fixation II (flavodoxin)

1. ATP:(R)-glycerate 2-phosphotransferase, EC 2.7.1.165
   ATP + Glycerate → H+ + ADP + 2-Phospho-D-glycerate  (cytosol)
   Genes: scaffold3_size318724_301
Subsystem: D-glucarate degradation I

1. ATP:(R)-glycerate 2-phosphotransferase, EC 2.7.1.165
   ATP + Glycerate → H+ + ADP + 2-Phospho-D-glycerate  (cytosol)
   Genes: scaffold3_size318724_301
Subsystem: 2-O-alpha-mannosyl-D-glycerate degradation

1. beta-ketoacyl-ACP synthase (2), EC 2.3.1.180
   H+ + Acetyl-CoA + Malonyl-acyl-carrierprotein- → CO2 + CoA + Acetoacetyl-ACP  (cytosol)
   Genes: scaffold2_size492260_163
Subsystem: creatinine degradation III

1. malonyl-[acyl-carrier-protein] carboxy-lyase, EC 2.3.1.-, 2.3.1.41, 4.1.1.-
   H+ + Malonyl-acyl-carrierprotein- → CO2 + Acetyl-ACP  (cytosol)
Subsystem: malonate degradation I (biotin-independent)

1. malolactic enzyme, EC 4.1.1.101
   H+ + L-Malate → CO2 + L-Lactate  (cytosol)
   Genes: scaffold5_size311984_84
Subsystem: L-malate degradation I

1. L-arginine:pyruvate aminotransferase, EC 2.6.1.84
   Pyruvate + L-Arginine ⇌ L-Alanine + 2-Oxo-5-guanidinopentanoate  (cytosol)
   Genes: scaffold1_size448814_217
2. L-Arginine pyruvate transaminase, EC 2.6.1.84
   Pyruvate + L-Arginine ⇌ L-Alanine + 2-Oxoarginine  (cytosol)
   Genes: scaffold1_size448814_217
Subsystem: L-arginine degradation IX (arginine:pyruvate transaminase pathway)

1. S-adenosylmethioninamine:cadaverine 3-aminopropyltransferase, EC 2.5.1.16
   S-Adenosylmethioninamine + Cadaverine ⇌ H+ + 5-Methylthioadenosine + Aminopropylcadaverine  (cytosol)
   Genes: scaffold5_size311984_295
Subsystem: aminopropylcadaverine biosynthesis

1. (R)-4'-Phosphopantothenate:L-cysteine ligase, EC 6.3.2.5
   ATP + L-Cysteine + 4-phosphopantothenate → PPi + 2 H+ + AMP + (R)-4'-Phosphopantothenoyl-L-cysteine  (cytosol)
   Genes: scaffold8_size144476_122
Subsystem: taurine biosynthesis II

1. proline oxidase, EC 1.5.1.2
   L-Proline + Ubiquinone-8 → H+ + 1-Pyrroline-5-carboxylate + Ubiquinol-8  (cytosol)
   Genes: scaffold7_size177181_59
Subsystem: (5R)-carbapenem carboxylate biosynthesis

1. proline oxidase, EC 1.5.1.2
   L-Proline + Ubiquinone-8 → H+ + 1-Pyrroline-5-carboxylate + Ubiquinol-8  (cytosol)
   Genes: scaffold7_size177181_59
Subsystem: proline to cytochrome bo oxidase electron transfer

1. L-methionine:2-oxo-acid aminotransferase, EC 2.6.1.88
   L-Methionine + 2-Oxo acid ⇌ H+ + 4-methylthio 2-oxobutyrate + L-Amino acid  (cytosol)
   Genes: scaffold2_size492260_198
Subsystem: dimethylsulfoniopropanoate biosynthesis III (algae and phytoplankton)

1. L-methionine:2-oxo-acid aminotransferase, EC 2.6.1.88
   L-Methionine + 2-Oxo acid ⇌ H+ + 4-methylthio 2-oxobutyrate + L-Amino acid  (cytosol)
   Genes: scaffold2_size492260_198
Subsystem: ethylene biosynthesis III (microbes)

1. RXN-8807, EC 2.8.3.18
   Acetyl-CoA + Succinate ⇌ Acetate + Succinyl-CoA  (cytosol)
   Genes: scaffold2_size492260_284
Subsystem: acetate formation from acetyl-CoA (succinate)

1. RXN-9787, EC 2.8.1.7
   L-Cysteine + a [ThiI sulfur-carrier protein]-L-cysteine → L-Alanine + a ThiI persulfide  (cytosol)
   Genes: scaffold1_size448814_252 or scaffold2_size492260_341 or scaffold5_size311984_100
2. RXN-9788, EC 2.8.1.7
   2 Reducedferredoxin + a ThiI persulfide + Adenylated-ThiS-Proteins → AMP + 2 Oxidizedferredoxin + a [ThiI sulfur-carrier protein]-L-cysteine + C-terminal Gly-NH-CH(2)-C(O)SH residue  (cytosol)
   Genes: scaffold1_size448814_252 or scaffold2_size492260_341 or scaffold5_size311984_100
Subsystem: [2Fe-2S] iron-sulfur cluster biosynthesis

1. RXN-9787, EC 2.8.1.7
   L-Cysteine + a [ThiI sulfur-carrier protein]-L-cysteine → L-Alanine + a ThiI persulfide  (cytosol)
   Genes: scaffold1_size448814_252 or scaffold2_size492260_341 or scaffold5_size311984_100
2. RXN-9788, EC 2.8.1.7
   2 Reducedferredoxin + a ThiI persulfide + Adenylated-ThiS-Proteins → AMP + 2 Oxidizedferredoxin + a [ThiI sulfur-carrier protein]-L-cysteine + C-terminal Gly-NH-CH(2)-C(O)SH residue  (cytosol)
   Genes: scaffold1_size448814_252 or scaffold2_size492260_341 or scaffold5_size311984_100
Subsystem: tRNA-uridine 2-thiolation and selenation (bacteria)

1. RXN-9787, EC 2.8.1.7
   L-Cysteine + a [ThiI sulfur-carrier protein]-L-cysteine → L-Alanine + a ThiI persulfide  (cytosol)
   Genes: scaffold1_size448814_252 or scaffold2_size492260_341 or scaffold5_size311984_100
2. RXN-9788, EC 2.8.1.7
   2 Reducedferredoxin + a ThiI persulfide + Adenylated-ThiS-Proteins → AMP + 2 Oxidizedferredoxin + a [ThiI sulfur-carrier protein]-L-cysteine + C-terminal Gly-NH-CH(2)-C(O)SH residue  (cytosol)
   Genes: scaffold1_size448814_252 or scaffold2_size492260_341 or scaffold5_size311984_100
Subsystem: bis(guanylyl molybdopterin) cofactor sulfurylation

1. RXN-9787, EC 2.8.1.7
   L-Cysteine + a [ThiI sulfur-carrier protein]-L-cysteine → L-Alanine + a ThiI persulfide  (cytosol)
   Genes: scaffold1_size448814_252 or scaffold2_size492260_341 or scaffold5_size311984_100
2. RXN-9788, EC 2.8.1.7
   2 Reducedferredoxin + a ThiI persulfide + Adenylated-ThiS-Proteins → AMP + 2 Oxidizedferredoxin + a [ThiI sulfur-carrier protein]-L-cysteine + C-terminal Gly-NH-CH(2)-C(O)SH residue  (cytosol)
   Genes: scaffold1_size448814_252 or scaffold2_size492260_341 or scaffold5_size311984_100
Subsystem: cytidylyl molybdenum cofactor sulfurylation

1. RXN-9787, EC 2.8.1.7
   L-Cysteine + a [ThiI sulfur-carrier protein]-L-cysteine → L-Alanine + a ThiI persulfide  (cytosol)
   Genes: scaffold1_size448814_252 or scaffold2_size492260_341 or scaffold5_size311984_100
2. RXN-9788, EC 2.8.1.7
   2 Reducedferredoxin + a ThiI persulfide + Adenylated-ThiS-Proteins → AMP + 2 Oxidizedferredoxin + a [ThiI sulfur-carrier protein]-L-cysteine + C-terminal Gly-NH-CH(2)-C(O)SH residue  (cytosol)
   Genes: scaffold1_size448814_252 or scaffold2_size492260_341 or scaffold5_size311984_100
Subsystem: L-alanine biosynthesis III

1. 5-hydroxybenzimidazole synthase, EC 4.1.99.23
   S-Adenosyl-L-methionine + NADH + AIR → Phosphate + H+ + NH3 + L-Methionine + NAD + Formate + 5-hydroxybenzimidazole + 5'-Deoxyadenosine  (cytosol)
   Genes: scaffold1_size448814_31
Subsystem: 5,6-dimethylbenzimidazole biosynthesis II (anaerobic)

1. 5-hydroxybenzimidazole synthase, EC 4.1.99.23
   S-Adenosyl-L-methionine + NADH + AIR → Phosphate + H+ + NH3 + L-Methionine + NAD + Formate + 5-hydroxybenzimidazole + 5'-Deoxyadenosine  (cytosol)
   Genes: scaffold1_size448814_31
Subsystem: PWY-8095

1. 5-hydroxybenzimidazole synthase, EC 4.1.99.23
   S-Adenosyl-L-methionine + NADH + AIR → Phosphate + H+ + NH3 + L-Methionine + NAD + Formate + 5-hydroxybenzimidazole + 5'-Deoxyadenosine  (cytosol)
   Genes: scaffold1_size448814_31
Subsystem: PWY-8096

1. 5-hydroxybenzimidazole synthase, EC 4.1.99.23
   S-Adenosyl-L-methionine + NADH + AIR → Phosphate + H+ + NH3 + L-Methionine + NAD + Formate + 5-hydroxybenzimidazole + 5'-Deoxyadenosine  (cytosol)
   Genes: scaffold1_size448814_31
Subsystem: PWY-8097

1. rxn43871_c0, EC 1.3.1.114
   H+ + NADH + 12-alpha-hydroxy-3 oxochol-4-enoate → NAD + (5beta,12alpha)-12-hydroxy-3-oxocholan-24-oate  (cytosol)
   Genes: scaffold4_size319973_114
2. 3-dehydro-bile acid Δ4,6-reductase, EC 1.3.1.114
   H+ + NADH + 3-oxochol-4-en-24-oate-c0 → NAD + 3-Oxo-5beta-cholanate  (cytosol)
   Genes: scaffold4_size319973_114
Subsystem: BAI-PWY

1. rxn43871_c0, EC 1.3.1.114
   H+ + NADH + 12-alpha-hydroxy-3 oxochol-4-enoate → NAD + (5beta,12alpha)-12-hydroxy-3-oxocholan-24-oate  (cytosol)
   Genes: scaffold4_size319973_114
2. 3-dehydro-bile acid Δ4,6-reductase, EC 1.3.1.114
   H+ + NADH + 3-oxochol-4-en-24-oate-c0 → NAD + 3-Oxo-5beta-cholanate  (cytosol)
   Genes: scaffold4_size319973_114
Subsystem: bile acid 7alpha-dehydroxylation

1. rxn43871_c0, EC 1.3.1.114
   H+ + NADH + 12-alpha-hydroxy-3 oxochol-4-enoate → NAD + (5beta,12alpha)-12-hydroxy-3-oxocholan-24-oate  (cytosol)
   Genes: scaffold4_size319973_114
2. 3-dehydro-bile acid Δ4,6-reductase, EC 1.3.1.114
   H+ + NADH + 3-oxochol-4-en-24-oate-c0 → NAD + 3-Oxo-5beta-cholanate  (cytosol)
   Genes: scaffold4_size319973_114
Subsystem: bile acid 7beta-dehydroxylation

1. 2-iminopropanoate deaminase, EC 3.5.99.10
   H2O + 2-iminiopropanoate → Pyruvate + NH3  (cytosol)
Subsystem: PWY-8431

1. 2-iminopropanoate deaminase, EC 3.5.99.10
   H2O + 2-iminiopropanoate → Pyruvate + NH3  (cytosol)
Subsystem: D-serine degradation

1. 2-iminopropanoate deaminase, EC 3.5.99.10
   H2O + 2-iminiopropanoate → Pyruvate + NH3  (cytosol)
Subsystem: L-tryptophan degradation II (via pyruvate)

1. Coupled NADP reduction via ferredoxin and NADH (Nfn), EC 1.6.1.4
   H+ + 2 NADP + NADH + 2 Reducedferredoxin → 2 NADPH + NAD + 2 Oxidizedferredoxin  (cytosol)
   Genes: scaffold7_size177181_82
Subsystem: NADP-RED-FD-NADH

1. Na(+)-translocating ferredoxin:NAD(+) oxidoreductase complex
   H+ [cytosol] + NAD [cytosol] + 2 Na+ [cytosol] + 2 Reducedferredoxin [cytosol] → NADH [cytosol] + 2 Na+ [extracellular space] + 2 Oxidizedferredoxin [cytosol]
   Genes: scaffold8_size144476_101 and scaffold8_size144476_102 and scaffold8_size144476_105 and scaffold8_size144476_106
Subsystem: NA-TRANSLOCATING-RNF

1. Extracellular xylooligosaccharide degradation, EC 3.2.1.37
   9 H2O + Xylan-b-1-4-e0 → 10 Xylose  (extracellular space)
   Genes: scaffold1_size448814_366 or scaffold4_size319973_139 or scaffold5_size311984_140 or scaffold8_size144476_74
Subsystem: (1,4)-beta-D-xylan degradation